beta-Alanine metabolism in Porphyromonas gingivalis AJW4
Subsystem of 1403336.3 (emmamglass/PATHGENN), a genome-scale metabolic model of Porphyromonas gingivalis AJW4. It holds 3 reactions and 3 genes.
The model file names no subsystems; reactions are grouped by the subsystem or pathway that their identifiers have in BiGG, VMH, KEGG or MetaCyc, so a group may be only a fragment of its pathway.
Gene identifiers with a prefix, such as lbj:LBJ_1648, appear to be sequence matches in KEGG and can belong to other species.

1. Propanoyl-Coa:(Acceptor) 2,3-Oxidoreductase (rxn32155_c), EC 1.3.99.3
   Acrylyl-CoA + FADH2 → Propionyl-CoA + FAD  (cytosol)
   Genes: lbj:LBJ_1648

2. L-Aspartate 1-Carboxy-Lyase (Beta-Alanine-Forming) (rxn00346_c), EC 4.1.1.11, 4.1.1.15
   L-Aspartate + H+ → beta-Alanine + CO2  (cytosol)
   Genes: pgi:PG_1114

3. Pantoate:Beta-Alanine Ligase (Amp-Forming) (rxn35352_c), EC 6.3.2.1
   beta-Alanine + ATP + Pantoate → PAN + PPi + AMP + 2 H+  (cytosol)
   Genes: pgt:PGTDC60_1594